Pyrimidine catabolism in Staphylococcus aureus subsp aureus CGS00
Subsystem of AGORA2 Staphylococcus aureus subsp aureus CGS00, a genome-scale metabolic model of Staphylococcus aureus subsp aureus CGS00, version 2.01. It holds 10 reactions and 4 genes.

1. DCMP Deaminase, EC 3.5.4.12
   dCMP + Water + proton <-> dUMP + Ammonium  (cytosol)
   Genes: CGSSA00_RS16165

2. 5-Nucleotidase (dUMP), EC 3.1.3.5, 3.1.3.89
   dUMP + Water -> Deoxyuridine + hydrogenphosphate  (cytosol)
   Genes: CGSSA00_RS19650

3. 5-Nucleotidase (UMP), EC 3.1.3.5
   Water + UMP -> hydrogenphosphate + Uridine  (cytosol)
   Genes: CGSSA00_RS19650

4. Pyrimidine-Nucleoside Phosphorylase (Uracil), EC 2.4.2.2, 2.4.2.3
   hydrogenphosphate + Uridine <-> alpha-D-Ribose 1-phosphate + uracil  (cytosol)
   Genes: CGSSA00_RS27645

5. pyrimidine nucleoside phosphorylase cytosine, EC 2.4.2.2
   cytosine + alpha-D-Ribose 1-phosphate <-> Cytidine + hydrogenphosphate  (cytosol)
   Genes: CGSSA00_RS27645

6. Cytidine Deaminase, EC 3.5.4.5
   Cytidine + Water + proton -> Ammonium + Uridine  (cytosol)
   Genes: CGSSA00_RS16065

7. 5-Nucleotidase (dCMP), EC 3.1.3.5, 3.1.3.89
   dCMP + Water -> Deoxycytidine + hydrogenphosphate  (cytosol)
   Genes: CGSSA00_RS19650

8. Deoxycytidine Deaminase, EC 3.5.4.5
   Deoxycytidine + Water + proton -> Deoxyuridine + Ammonium  (cytosol)
   Genes: CGSSA00_RS16065

9. 5-Nucleotidase (CMP), EC 3.1.3.5, 3.1.3.91
   CMP + Water -> Cytidine + hydrogenphosphate  (cytosol)
   Genes: CGSSA00_RS19650

10. 5-Nucleotidase (dTMP), EC 3.1.3.35, 3.1.3.5, 3.1.3.89
   dTMP + Water -> hydrogenphosphate + Thymidine  (cytosol)
   Genes: CGSSA00_RS19650